AGORA2 Clostridium botulinum B1 str Okra, a genome-scale metabolic model of Clostridium botulinum B1 str Okra: subsystems with one or two reactions

Cyanoamino acid metabolism
- L-3-Cyanoalanine + 2 H+ <=> 3-Aminopropiononitrile + CO2 in the cytosol. 3-cyano-L-alanine carboxy-lyase (3-aminopropiononitrile-forming), encoded by WP_012343074.1.
- (Z)-Phenylacetaldehyde oxime <=> Benzyl cyanide + H2O in the cytosol. (Z)-phenylacetaldehyde-oxime hydro-lyase, encoded by CLD_RS01710 or WP_003401482.1 or WP_003401815.1 or WP_012340115.1 or CLD_RS17360 or WP_003399126.1 or WP_003405432.1 or CLD_RS08590.

Steroid metabolism
- Acetyl-CoA + cortisol <=> CoA + Hydrocortisone acetate in the cytosol. Acetyl-CoA:cortisol O-acetyltransferase, encoded by WP_003398993.1.

Tropane, piperidine and pyridine alkaloid biosynthesis
- Acetyl-CoA + Pseudotropine <=> Acetylpseudotropine + CoA in the cytosol. acetyl-CoA:pseudotropine O-acetyltransferase, encoded by CLD_RS17515 or CLD_RS15825 or WP_003357252.1.
- Acyl coenzyme A + Pseudotropine <=> CoA + H+ + O-Acylpseudotropine in the cytosol. acyl-CoA:pseudotropine O-acyltransferase, encoded by WP_003357252.1 or CLD_RS17515 or CLD_RS15825.

Polycyclic aromatic hydrocarbon degradation
- cis-1,2-Anthracenediol + NAD+ <=> 1,2-Anthracenediol + H+ + NADH in the cytosol. anthracene cis-1,2-dihydrodiol:NAD+ 1,2-oxidoreductase, encoded by WP_003401744.1.

Indole alkaloid biosynthesis
- 17-O-Acetylnorajmaline + NADP+ <=> 1,2-Dihydrovomilenine + 2 H+ + NADPH in the cytosol. 17-O-acetylnorajmaline:NADP+ oxidoreductase, encoded by WP_003404062.1.

Atrazine degradation
- Biuret + H2O <=> Allophanate + Ammonium in the cytosol. biuret amidohydrolase, encoded by WP_003402172.1 or CLD_RS13260 or CLD_RS12350 or WP_012047900.1 or WP_003399319.1.
- Biuret + H2O + H+ <=> CO2 + Ammonium + Urea in the cytosol. Biuret amidohydrolase, encoded by CLD_RS13260 or WP_003402172.1 or WP_003399319.1 or WP_012047900.1 or CLD_RS12350.

Caffeine metabolism
- trans-caffeate + H+ <=> 3,4-Dihydroxystyrene + CO2 in the cytosol. Caffeate carboxy-lyase, encoded by WP_012343074.1.

Toluene degradation
- 4-Methylmuconolactone <=> 3-Methylmuconolactone in the cytosol. 4-Carboxymethyl-4-methylbut-2-en-1,4-olide methylmutase, encoded by WP_003403061.1.

Polyketide sugar unit biosynthesis
- CDP-4-dehydro-3-6-dideoxy-D-glucose + H2O + NAD+ <=> CDP-4-dehydro-6-deoxy-D-glucose + H+ + NADH in the cytosol. CDP-4-dehydro-3,6-dideoxy-D-glucose:NAD+ 3-oxydoreductase, encoded by WP_011988141.1.
- CDP-4-dehydro-3-6-dideoxy-D-glucose + H2O + NADP+ <=> CDP-4-dehydro-6-deoxy-D-glucose + H+ + NADPH in the cytosol. CDP-4-dehydro-3,6-dideoxy-D-glucose:NADP+ 3-oxydoreductase, encoded by WP_011988141.1.

Nicotine degradation
- 2,6-Dihydroxypseudooxynicotine + H2O <=> 2,6-Dihydroxypyridine + 4-Methylaminobutyrate + H+ in the cytosol. 2,6-dihydroxypseudooxynicotine hydrolase, encoded by CLD_RS05030.

Vitamin C metabolism
- (4R,5S)-4,5,6-trihydroxy-2,3-dioxohexanoate + H2O => CO2 + L-lyxonate in the cytosol. 2, 3-Dioxo-L-Gulonate Decarboxylase (L-Lyxonate-Forming) (EC 4.1.1.-), encoded by WP_012343074.1.
- (4R,5S)-4,5,6-trihydroxy-2,3-dioxohexanoate + H2O => CO2 + L-xylonate in the cytosol. 2, 3-Dioxo-L-Gulonate Decarboxylase (L-Xylonate-Forming) (EC 4.1.1.-), encoded by WP_012343074.1.

Squalene and cholesterol synthesis
- (R)-5-Diphosphomevalonate + ATP => ADP + CO2 + Isopentenyl diphosphate + phosphate in the cytosol. Diphosphomevalonate Decarboxylase, Cytosol, encoded by WP_003358407.1.
- Farnesyl diphosphate <=> alpha-Farnesene + Diphosphate in the cytosol. (2E,6E)-farnesyl-diphosphate diphosphate-lyase(alpha-farnesene-forming), encoded by CLD_RS15280 or WP_003403507.1.

Ascorbate and aldarate metabolism
- D-Galactarate => 5-Dehydro-4-deoxy-D-glucarate + H2O in the cytosol. galactarate dehydratase (EC 4.2.1.42), encoded by WP_003399226.1 or CLD_RS13655 or CLD_RS10220 or WP_015957809.1.

Bile acid metabolism
- Glycodeoxycholic Acid + H2O => deoxycholic acid + Glycine + H+ in the extracellular space. Glycodeoxycholate hydrolysis by bile salt hydrolase (EC 3.5.1.24), encoded by WP_003405506.1 or WP_003403510.1 or WP_003405617.1 or WP_003400220.1 or WP_003404813.1 or CLD_RS02220 or CLD_RS02860 or WP_003403324.1 or CLD_RS14405 or WP_003399452.1 or CLD_RS15780 or CLD_RS04075 or CLD_RS15285 or CLD_RS15790 or CLD_RS12585 or CLD_RS10690 or WP_015957687.1 or CLD_RS11255 or CLD_RS07485 or CLD_RS08575.
- H2O + Taurodeoxycholic acid => deoxycholic acid + Taurine in the extracellular space. Taurodeoxycholate hydrolysis by bile salt hydrolase (EC 3.5.1.24), encoded by CLD_RS15285 or CLD_RS15780 or CLD_RS04075 or CLD_RS15790 or WP_015957687.1 or CLD_RS10690 or CLD_RS12585 or CLD_RS08575 or CLD_RS07485 or CLD_RS11255 or WP_003403510.1 or WP_003405617.1 or WP_003405506.1 or WP_003404813.1 or WP_003400220.1 or CLD_RS02860 or CLD_RS02220 or CLD_RS14405 or WP_003403324.1 or WP_003399452.1.

tRNA Charging
- L-Glutamyl-tRNA(Glu) + H+ + NADPH => L-Glutamate 1-semialdehyde + NADP+ + tRNA (Glu) in the cytosol. glutamyl-tRNA reductase (EC 1.2.1.70), no gene assigned.
- ATP + L-glutamate + tRNA (Glu) => AMP + L-Glutamyl-tRNA(Glu) + Diphosphate in the cytosol. Glutamyl-tRNA synthetase (EC 6.1.1.17), encoded by CLD_RS05780.

Geraniol degradation
- H2O + NAD+ + trans-Citral <=> Geranic acid + 2 H+ + NADH in the cytosol. geranial:NAD+ oxidoreductase, encoded by CLD_RS16010 or WP_003357473.1.

Bile acid synthesis
- 3a,7a-Dihydroxy-5b-24-oxocholestanoyl-CoA + CoA => chenodeoxycholoyl coenzyme a + Propanoyl-CoA in the cytosol. Propanoyl Coenzyme A C-Acyltransferase cytosolic, encoded by WP_003400205.1 or CLD_RS10650.
- NAD+ + 5beta-cholestane-3alpha,7alpha,26-triol <=> H+ + NADH + 3alpha,7alpha-dihydroxy-5beta-cholestan-26-al in the cytosol. Alcohol Dehydrogenase Bile Acid Biosynthesis, encoded by WP_015958148.1 or WP_003404821.1 or CLD_RS02045.

Biosynthesis of siderophore group nonribosomal peptides
- H2O + Isochorismate => 2,3-Dihydro-2,3-dihydroxybenzoate + Pyruvate in the cytosol. isochorismatase (EC 3.3.2.1), encoded by WP_003399102.1.
- Isochorismate => Pyruvate + Salicylic acid, o-Hydroxybenzoic acid in the cytosol. Isochorismate pyruvate-lyase (salicylate-forming) (EC 4.1.99.-), encoded by WP_003399026.1 or CLD_RS01300.

Taurine and hypotaurine metabolism
- L-cysteate(1-) + H+ => CO2 + Taurine in the cytosol. 3-Sulfoalanine Carboxy-Lyase (EC 4.1.1.15, 4.1.1.29), encoded by WP_003403338.1 or CLD_RS15815.
- L-arginine + Taurine <=> Ornithine + Taurocyamine in the cytosol. L-arginine:taurine amidinotransferase, encoded by WP_003401500.1 or CLD_RS17435 or WP_003400196.1 or CLD_RS10630 or CLD_RS06730 or WP_003399456.1.

Histone phosphorylation
- Protein serine <=> [Protein]-D-serine in the cytosol. [Protein]-L-serine epimerase, encoded by CLD_RS18310 or WP_003400955.1.
- ATP + Protein histidine => ADP + H+ + Protein N-pros-phosphohistidine in the cytosol. ATP:protein-L-histidine N(pi)-phosphotransferase, encoded by CLD_RS12070 or WP_004451042.1.

Limonene and pinene degradation
- cis-2-Methyl-5-isopropylhexa-2,5-dienal + H2O + NAD+ <=> cis-2-Methyl-5-isopropylhexa-2,5-dienoic acid + 2 H+ + NADH in the cytosol. cis-2-Methyl-5-isopropylhexa-2,5-dienal dehydrogenase, encoded by CLD_RS16010 or WP_003357473.1.
- H2O + NAD+ + trans-2-Methyl-5-isopropylhexa-2,5-dienal <=> 2 H+ + NADH + trans-2-Methyl-5-isopropylhexa-2,5-dienoic acid in the cytosol. trans-2-Methyl-5-isopropylhexa-2,5-dienal dehydrogenase, encoded by CLD_RS16010 or WP_003357473.1.

Primary amine metabolism
- H2O + N-Methyl-2-oxoglutaramate <=> 2-Oxoglutarate + methylammonium in the cytosol. N-Methyl-2-oxoglutaramate methylamidohydrolase, encoded by WP_015957547.1 or WP_004451599.1.

Chloroalkane and chloroalkene degradation
- Acetaldehyde + CO2 => H+ + 3-oxopropanoate in the cytosol. 3-oxopropanoate synthase (EC 4.1.1.-), encoded by WP_012343074.1.

Naphthalene degradation
- 2-Methylnaphthalene + Fumarate => Naphthyl-2-methyl-succinic acid in the cytosol. Spore photoproduct lyase (EC 4.1.99.-), encoded by (WP_003399026.1 or CLD_RS01300) or (WP_015957765.1 or WP_003404445.1).

Oxalate metabolism
- ATP + CoA + H+ + oxalate(2-) <=> AMP + oxalyl-CoA + Diphosphate in the cytosol. Oxalate:CoA ligase (AMP-forming) (EC 6.2.1.8), encoded by CLD_RS04860.

Oxidative phosphorylation
- H2O + Diphosphate => H+ + 2 phosphate in the cytosol. Inorganic Diphosphatase (EC 3.6.1.1), encoded by CLD_RS13335 or WP_015957955.1.

Lipoate metabolism
- ATP + Lipoate <=> lipoyl-AMP(1-) + Diphosphate in the cytosol. RE1944 (EC 2.3.1.65), encoded by CLD_RS03790 or CLD_RS08490.

Isoquinoline alkaloid biosynthesis
- 1,2-Dehydroreticulinium + NADPH <=> NADP+ + (R)-Reticuline in the cytosol. (R)-reticuline:NADP+ oxidoreductase, encoded by WP_003406014.1 or WP_003397668.1.
- 1,5-Diaminopentane + S-Adenosylmethioninamine <=> 5-Methylthioadenosine + Aminopropylcadaverine + H+ in the cytosol. S-adenosylmethioninamine:cadaverine 3-aminopropyltransferase, encoded by WP_003405659.1.

Carbon fixation in photosynthetic organisms
- H2O + Sedoheptulose 1,7-bisphosphate => phosphate + Sedoheptulose 7-phosphate in the cytosol. Sedoheptulose 1,7-bisphosphate 1-phosphohydrolase, encoded by CLD_RS13005 or WP_003401008.1 or WP_003399340.1.

Unassigned
- ATP + D-glycerate => 3-Phospho-D-glycerate + ADP + H+ in the cytosol. ATP:(R)-Glycerate 3-Phosphotransferase Ec:2.7.1.31, encoded by (CLD_RS11290 or WP_004451605.1) or CLD_RS07335.